nicotinate degradation III in an organism or community that the file does not name
Subsystem of ecoli_k12_genome (kshitijtandon/fisabio-gapseq-workshop), a genome-scale metabolic model of an organism or community that the file does not name. It holds 3 reactions and 3 genes.

reaction | equation | compartment | EC | gene rule | PMID
rxn01261_c0: nicotinate:NADP+ 6-oxidoreductase (hydroxylating) | H+ + NADPH + 6-Hydroxynicotinate → H2O + NADP + Niacin | cytosol | 1.17.1.5, 1.5.1.13 | NP_417342.1 | -
rxn02204_c0: Methylitaconate delta2-delta3-isomerase | Methylitaconate ⇌ Dimethylmaleic acid | cytosol | 5.3.3.6 | NP_415290.1 | -
rxn07775_c0: (S)-2-hydroxymethylglutarate:NAD+ oxidoreductase | H+ + NADH + 2-Formylglutarate ⇌ NAD + (S)-2-(Hydroxymethyl)glutarate | cytosol | 1.1.1.291 | NP_417594.3 | -